Pathway: Carbon metabolism - Lysobacter sp. TY2-98
KEGG pathway lyt01200
Organism: Lysobacter sp. TY2-98 (Prokaryotes > Bacteria > other Gammaproteobacteria > Lysobacter)
Derived from the reference map by orthology, which does not show that the pathway is active here.
Class: Pathway map

Glycolysis (Embden-Meyerhof pathway), glucose => pyruvate (module M00001, complete in this genome)
1. alpha-D-Glucose => alpha-D-Glucose 6-phosphate. ATP + alpha-D-Glucose <=> ADP + alpha-D-Glucose 6-phosphate (R01786, EC 2.7.1.2). Catalysed by glucokinase: glk (DWG18_14495).
2. alpha-D-Glucose 6-phosphate <=> D-Fructose 6-phosphate (R13199, EC 5.3.1.9). Catalysed by glucose-6-phosphate isomerase: DWG18_06440.
3. D-Fructose 6-phosphate => D-Fructose 1,6-bisphosphate. ATP + D-Fructose 6-phosphate <=> ADP + D-Fructose 1,6-bisphosphate (R00756, EC 2.7.1.11). Catalysed by ATP-dependent phosphofructokinase / diphosphate-dependent phosphofructokinase: DWG18_10350.
4. D-Fructose 1,6-bisphosphate <=> Glycerone phosphate + D-Glyceraldehyde 3-phosphate (R01068, EC 4.1.2.13). Catalysed by fructose-bisphosphate aldolase, class I: DWG18_01870.
5. Glycerone phosphate <=> D-Glyceraldehyde 3-phosphate. D-Glyceraldehyde 3-phosphate <=> Glycerone phosphate (R01015, EC 5.3.1.1). Catalysed by triosephosphate isomerase (TIM): DWG18_06215.
6. D-Glyceraldehyde 3-phosphate <=> 3-Phospho-D-glyceroyl phosphate. D-Glyceraldehyde 3-phosphate + Orthophosphate + NAD+ <=> 3-Phospho-D-glyceroyl phosphate + NADH + H+ (R01061, EC 1.2.1.12). Catalysed by glyceraldehyde 3-phosphate dehydrogenase (phosphorylating): gap (DWG18_01835).
7. 3-Phospho-D-glyceroyl phosphate <=> 3-Phospho-D-glycerate. ATP + 3-Phospho-D-glycerate <=> ADP + 3-Phospho-D-glyceroyl phosphate (R01512, EC 2.7.2.3). Catalysed by phosphoglycerate kinase: DWG18_01845.
8. 3-Phospho-D-glycerate <=> 2-Phospho-D-glycerate. 2-Phospho-D-glycerate <=> 3-Phospho-D-glycerate (R01518, EC 5.4.2.12). Catalysed by 2,3-bisphosphoglycerate-independent phosphoglycerate mutase: DWG18_12420.
9. 2-Phospho-D-glycerate <=> Phosphoenolpyruvate. 2-Phospho-D-glycerate <=> Phosphoenolpyruvate + H2O (R00658, EC 4.2.1.11). Catalysed by enolase 1/2/3: DWG18_09185.
10. Phosphoenolpyruvate => Pyruvate. ATP + Pyruvate <=> ADP + Phosphoenolpyruvate (R00200, EC 2.7.1.40). Catalysed by pyruvate kinase: pyk (DWG18_01865).

Citrate cycle (TCA cycle, Krebs cycle) (module M00009, complete in this genome)
1. Acetyl-CoA + Oxaloacetate <=> Citrate. Citrate + CoA <=> Acetyl-CoA + H2O + Oxaloacetate (R00351, EC 2.3.3.1, 2.3.3.5). Catalysed by citrate synthase: DWG18_01740; 2-methylcitrate synthase: DWG18_09650.
2. Citrate => Isocitrate. Citrate <=> cis-Aconitate + H2O (R01325, EC 4.2.1.3). Catalysed by aconitate hydratase: acnA (DWG18_05580). Then: Isocitrate <=> cis-Aconitate + H2O (R01900, EC 4.2.1.3). Catalysed by aconitate hydratase: acnA. Alternatively: Citrate <=> Isocitrate (R01324, EC 4.2.1.3). Catalysed by aconitate hydratase: acnA.
3. Isocitrate => 2-Oxoglutarate. Isocitrate + NADP+ <=> Oxalosuccinate + NADPH + H+ (R01899, EC 1.1.1.42). Catalysed by isocitrate dehydrogenase: DWG18_13690. Then: Oxalosuccinate <=> 2-Oxoglutarate + CO2 (R00268, EC 1.1.1.42). Catalysed by isocitrate dehydrogenase: DWG18_13690. Alternatively: Isocitrate + NADP+ <=> 2-Oxoglutarate + CO2 + NADPH + H+ (R00267, EC 1.1.1.42). Catalysed by isocitrate dehydrogenase: DWG18_13690. Alternatively: Isocitrate + NAD+ <=> 2-Oxoglutarate + CO2 + NADH + H+ (R00709, EC 1.1.1.41). Catalysed by isocitrate dehydrogenase (NAD+): DWG18_08720.
4. 2-Oxoglutarate + Enzyme N6-(lipoyl)lysine => [Dihydrolipoyllysine-residue succinyltransferase] S-succinyldihydrolipoyllysine. 2-Oxoglutarate + Thiamin diphosphate <=> 3-Carboxy-1-hydroxypropyl-ThPP + CO2 (R00621, EC 1.2.4.2). Catalysed by 2-oxoglutarate dehydrogenase E1 component: DWG18_05980. Then: 3-Carboxy-1-hydroxypropyl-ThPP + Enzyme N6-(lipoyl)lysine <=> [Dihydrolipoyllysine-residue succinyltransferase] S-succinyldihydrolipoyllysine + Thiamin diphosphate (R03316, EC 1.2.4.2). Catalysed by 2-oxoglutarate dehydrogenase E1 component: DWG18_05980. Alternatively: 2-Oxoglutarate + Enzyme N6-(lipoyl)lysine <=> [Dihydrolipoyllysine-residue succinyltransferase] S-succinyldihydrolipoyllysine + CO2 (R01700, EC 1.2.4.2). Catalysed by 2-oxoglutarate dehydrogenase E1 component: DWG18_05980.
5. [Dihydrolipoyllysine-residue succinyltransferase] S-succinyldihydrolipoyllysine => Succinyl-CoA + Enzyme N6-(dihydrolipoyl)lysine. Succinyl-CoA + Enzyme N6-(dihydrolipoyl)lysine <=> CoA + [Dihydrolipoyllysine-residue succinyltransferase] S-succinyldihydrolipoyllysine (R02570, EC 2.3.1.61). Catalysed by 2-oxoglutarate dehydrogenase E2 component (dihydrolipoamide succinyltransferase): sucB (DWG18_05985).
6. Enzyme N6-(dihydrolipoyl)lysine => Enzyme N6-(lipoyl)lysine. Enzyme N6-(dihydrolipoyl)lysine + NAD+ <=> Enzyme N6-(lipoyl)lysine + NADH + H+ (R07618, EC 1.8.1.4). Catalysed by dihydrolipoyl dehydrogenase: lpdA (DWG18_05990), lpdA (DWG18_10950).
7. Succinyl-CoA <=> Succinate. ATP + Succinate + CoA <=> ADP + Orthophosphate + Succinyl-CoA (R00405, EC 6.2.1.5). Catalysed by succinyl-CoA synthetase alpha subunit: DWG18_00940; succinyl-CoA synthetase beta subunit: DWG18_00935.
8. Succinate <=> Fumarate. Quinone + Succinate <=> Hydroquinone + Fumarate (R02164, EC 1.3.5.1). Catalysed by succinate dehydrogenase flavoprotein subunit: DWG18_04525; succinate dehydrogenase iron-sulfur subunit: DWG18_04530; succinate dehydrogenase cytochrome b subunit: sdhC (DWG18_04515); succinate dehydrogenase membrane anchor subunit: sdhD (DWG18_04520).
9. Fumarate <=> (S)-Malate. (S)-Malate <=> Fumarate + H2O (R01082, EC 4.2.1.2). Catalysed by fumarate hydratase, class I: DWG18_04425; fumarate hydratase, class II: DWG18_05955.
10. (S)-Malate <=> Oxaloacetate. (S)-Malate + NAD+ <=> Oxaloacetate + NADH + H+ (R00342, EC 1.1.1.37). Catalysed by malate dehydrogenase: DWG18_09660.

Methylcitrate cycle (module M00982, complete in this genome)
1. Oxaloacetate + Propanoyl-CoA <=> 2-Methylcitrate. 2-Methylcitrate + CoA <=> Propanoyl-CoA + Oxaloacetate + H2O (R00931, EC 2.3.3.5). Catalysed by 2-methylcitrate synthase: DWG18_09650.
2. 2-Methylcitrate => 2-Methyl-trans-aconitate. 2-Methylcitrate <=> 2-Methyl-trans-aconitate + H2O (R11263, EC 4.2.1.117). Catalysed by 2-methylcitrate dehydratase (2-methyl-trans-aconitate forming): acnD (DWG18_11265).
3. 2-Methyl-trans-aconitate <=> (Z)-But-2-ene-1,2,3-tricarboxylate (R11264, EC 5.3.3.-). Catalysed by 2-methylaconitate isomerase: prpF (DWG18_11280).
4. (Z)-But-2-ene-1,2,3-tricarboxylate <=> (2S,3R)-3-Hydroxybutane-1,2,3-tricarboxylate. (2S,3R)-3-Hydroxybutane-1,2,3-tricarboxylate <=> (Z)-But-2-ene-1,2,3-tricarboxylate + H2O (R04425, EC 4.2.1.99). Catalysed by aconitate hydratase A / 2-methylisocitrate dehydratase: acnA.
5. (2S,3R)-3-Hydroxybutane-1,2,3-tricarboxylate <=> Succinate. (2S,3R)-3-Hydroxybutane-1,2,3-tricarboxylate <=> Pyruvate + Succinate (R00409, EC 4.1.3.30). Catalysed by isocitrate/methylisocitrate lyase: DWG18_12600; methylisocitrate lyase: DWG18_09655.
6. Succinate <=> Fumarate. Reaction R02164 (DWG18_04525, DWG18_04530, sdhC, sdhD), as in step 8 of module M00009.
7. Fumarate <=> (S)-Malate. Reaction R01082 (DWG18_04425, DWG18_05955), as in step 9 of module M00009.
8. (S)-Malate <=> Oxaloacetate. Reaction R00342 (DWG18_09660), as in step 10 of module M00009.

Pentose phosphate pathway, non-oxidative phase, fructose-6P => ribose-5P (module M00007, complete in this genome)
1. D-Fructose 6-phosphate + D-Glyceraldehyde 3-phosphate <=> D-Erythrose 4-phosphate + D-Xylulose 5-phosphate (R01067, EC 2.2.1.1). Catalysed by transketolase: tkt (DWG18_01815).
2. D-Erythrose 4-phosphate + D-Fructose 6-phosphate <=> Sedoheptulose 7-phosphate + D-Glyceraldehyde 3-phosphate. Sedoheptulose 7-phosphate + D-Glyceraldehyde 3-phosphate <=> D-Erythrose 4-phosphate + D-Fructose 6-phosphate (R08575, EC 2.2.1.2). Catalysed by transaldolase: tal (DWG18_14575).
3. Sedoheptulose 7-phosphate + D-Glyceraldehyde 3-phosphate <=> D-Ribose 5-phosphate + D-Xylulose 5-phosphate (R01641, EC 2.2.1.1). Catalysed by transketolase: tkt.
4. D-Xylulose 5-phosphate <=> D-Ribulose 5-phosphate. D-Ribulose 5-phosphate <=> D-Xylulose 5-phosphate (R01529, EC 5.1.3.1). Catalysed by ribulose-phosphate 3-epimerase: DWG18_00185.
5. D-Ribulose 5-phosphate <=> D-Ribose 5-phosphate. D-Ribose 5-phosphate <=> D-Ribulose 5-phosphate (R01056, EC 5.3.1.6). Catalysed by ribose 5-phosphate isomerase A: DWG18_10250.

Glyoxylate cycle (module M00012, complete in this genome)
1. Acetyl-CoA + Oxaloacetate <=> Citrate. Reaction R00351 (DWG18_01740, DWG18_09650), as in step 1 of module M00009.
2. Citrate => cis-Aconitate. Reaction R01325 (acnA), as in step 2 of module M00009.
3. cis-Aconitate => Isocitrate. Reaction R01900 (acnA), as in step 2 of module M00009.
4. Isocitrate => Glyoxylate. Isocitrate <=> Succinate + Glyoxylate (R00479, EC 4.1.3.1). Catalysed by isocitrate/methylisocitrate lyase: DWG18_12600.
5. Acetyl-CoA + Glyoxylate <=> (S)-Malate. (S)-Malate + CoA <=> Acetyl-CoA + H2O + Glyoxylate (R00472, EC 2.3.3.9). Catalysed by malate synthase: DWG18_12605.
6. (S)-Malate <=> Oxaloacetate. Reaction R00342 (DWG18_09660), as in step 10 of module M00009.

Entner-Doudoroff pathway, glucose-6P => glyceraldehyde-3P + pyruvate (module M00008, complete in this genome)
1. beta-D-Glucose 6-phosphate => D-Glucono-1,5-lactone 6-phosphate. beta-D-Glucose 6-phosphate + NADP+ <=> D-Glucono-1,5-lactone 6-phosphate + NADPH + H+ (R02736, EC 1.1.1.363, 1.1.1.49). Catalysed by glucose-6-phosphate 1-dehydrogenase: zwf (DWG18_14480).
2. D-Glucono-1,5-lactone 6-phosphate => 6-Phospho-D-gluconate. D-Glucono-1,5-lactone 6-phosphate + H2O <=> 6-Phospho-D-gluconate (R02035, EC 3.1.1.31). Catalysed by 6-phosphogluconolactonase: DWG18_05255, pgl (DWG18_14485).
3. 6-Phospho-D-gluconate => 2-Dehydro-3-deoxy-6-phospho-D-gluconate. 6-Phospho-D-gluconate <=> 2-Dehydro-3-deoxy-6-phospho-D-gluconate + H2O (R02036, EC 4.2.1.12). Catalysed by phosphogluconate dehydratase: DWG18_14490.
4. 2-Dehydro-3-deoxy-6-phospho-D-gluconate <=> D-Glyceraldehyde 3-phosphate + Pyruvate (R05605, EC 4.1.2.14). Catalysed by 2-dehydro-3-deoxyphosphogluconate aldolase / (4S)-4-hydroxy-2-oxoglutarate aldolase: DWG18_14500.

Glycine cleavage system (module M00621, complete in this genome)
1. Glycine + Lipoylprotein <=> [Protein]-S8-aminomethyldihydrolipoyllysine + CO2 (R03425, EC 1.4.4.2). Catalysed by glycine cleavage system P protein (glycine dehydrogenase): gcvP (DWG18_08985).
2. [Protein]-S8-aminomethyldihydrolipoyllysine + Tetrahydrofolate <=> Dihydrolipoylprotein + 5,10-Methylenetetrahydrofolate + Ammonia (R04125, EC 2.1.2.10). Catalysed by glycine cleavage system T protein (aminomethyltransferase): gcvT (DWG18_02880).
3. Dihydrolipoylprotein => Lipoylprotein. Dihydrolipoylprotein + NAD+ <=> Lipoylprotein + NADH + H+ (R03815, EC 1.8.1.4). Catalysed by dihydrolipoyl dehydrogenase: lpdA.
4. From the substrate of step 2: Glycine + Tetrahydrofolate => Ammonia + 5,10-Methylenetetrahydrofolate. Glycine + Tetrahydrofolate + NAD+ <=> 5,10-Methylenetetrahydrofolate + Ammonia + CO2 + NADH + H+ (R01221, EC 1.4.1.27). Catalysed by glycine cleavage system P protein (glycine dehydrogenase): gcvP; dihydrolipoyl dehydrogenase: lpdA; glycine cleavage system T protein (aminomethyltransferase): gcvT; glycine cleavage system H protein: gcvH (DWG18_02885).

Reductive pentose phosphate cycle (Calvin cycle) (module M00165, partly present)
1. CO2 + D-Ribulose 1,5-bisphosphate => 3-Phospho-D-glycerate. Reaction R00024. No gene is listed for this step.
2. 3-Phospho-D-glycerate <=> 3-Phospho-D-glyceroyl phosphate. Reaction R01512 (DWG18_01845), as in step 7 of module M00001.
3. 3-Phospho-D-glyceroyl phosphate <=> D-Glyceraldehyde 3-phosphate. Reaction R01061 (gap), as in step 6 of module M00001.
4. D-Glyceraldehyde 3-phosphate <=> Glycerone phosphate. Reaction R01015 (DWG18_06215), as in step 5 of module M00001.
5. D-Glyceraldehyde 3-phosphate + Glycerone phosphate <=> D-Fructose 1,6-bisphosphate. Reaction R01068 (DWG18_01870), as in step 4 of module M00001.
6. D-Fructose 1,6-bisphosphate => D-Fructose 6-phosphate. D-Fructose 1,6-bisphosphate + H2O <=> D-Fructose 6-phosphate + Orthophosphate (R00762, EC 3.1.3.11). Catalysed by fructose-1,6-bisphosphatase I: DWG18_13390.
7. D-Fructose 6-phosphate + D-Glyceraldehyde 3-phosphate <=> D-Erythrose 4-phosphate + D-Xylulose 5-phosphate. Reaction R01067 (tkt), as in step 1 of module M00007.
8. D-Erythrose 4-phosphate + Glycerone phosphate => Sedoheptulose 1,7-bisphosphate. Sedoheptulose 1,7-bisphosphate <=> Glycerone phosphate + D-Erythrose 4-phosphate (R01829, EC 4.1.2.13). Catalysed by fructose-bisphosphate aldolase, class I: DWG18_01870.
9. From the product of step 7: D-Erythrose 4-phosphate + D-Fructose 6-phosphate <=> Sedoheptulose 7-phosphate + D-Glyceraldehyde 3-phosphate. Reaction R08575 (tal), as in step 2 of module M00007.
10. From the product of step 8: Sedoheptulose 1,7-bisphosphate => Sedoheptulose 7-phosphate. Reaction R01845. No gene is listed for this step.
11. Sedoheptulose 7-phosphate + D-Glyceraldehyde 3-phosphate <=> D-Ribose 5-phosphate + D-Xylulose 5-phosphate. Reaction R01641 (tkt), as in step 3 of module M00007.
12. D-Ribose 5-phosphate <=> D-Ribulose 5-phosphate. Reaction R01056 (DWG18_10250), as in step 5 of module M00007.
13. From the product of step 11: D-Xylulose 5-phosphate <=> D-Ribulose 5-phosphate. Reaction R01529 (DWG18_00185), as in step 4 of module M00007.
14. D-Ribulose 5-phosphate => D-Ribulose 1,5-bisphosphate. Reaction R01523. No gene is listed for this step.

Serine biosynthesis, glycerate-3P => serine (module M00020, partly present)
1. 3-Phospho-D-glycerate => 3-Phosphonooxypyruvate. 3-Phospho-D-glycerate + NAD+ <=> 3-Phosphonooxypyruvate + NADH + H+ (R01513, EC 1.1.1.95). Catalysed by D-3-phosphoglycerate dehydrogenase / 2-oxoglutarate reductase: DWG18_09570.
2. 3-Phosphonooxypyruvate => O-Phospho-L-serine. O-Phospho-L-serine + 2-Oxoglutarate <=> 3-Phosphonooxypyruvate + L-Glutamate (R04173, EC 2.6.1.52). Catalysed by phosphoserine aminotransferase: DWG18_04830.
3. O-Phospho-L-serine => L-Serine. Reaction R00582. No gene is listed for this step.

Further reactions
* Acetyl-CoA => Malonyl-CoA. ATP + Acetyl-CoA + HCO3- <=> ADP + Orthophosphate + Malonyl-CoA (R00742, EC 6.4.1.2). Catalysed by acetyl-CoA carboxylase, biotin carboxylase subunit: accC (DWG18_10555); acetyl-CoA carboxylase carboxyl transferase subunit alpha: DWG18_04190; acetyl-CoA carboxylase carboxyl transferase subunit beta: DWG18_06240; acetyl-CoA carboxylase biotin carboxyl carrier protein: DWG18_10550.
* 3-Hydroxypropionyl-CoA => Propenoyl-CoA. 3-Hydroxypropionyl-CoA <=> Propenoyl-CoA + H2O (R03045, EC 4.2.1.17). Catalysed by 3-hydroxyacyl-CoA dehydrogenase / enoyl-CoA hydratase / 3-hydroxybutyryl-CoA epimerase: DWG18_08445.
* Crotonoyl-CoA <=> (S)-3-Hydroxybutanoyl-CoA. (S)-3-Hydroxybutanoyl-CoA <=> Crotonoyl-CoA + H2O (R03026, EC 4.2.1.150, 4.2.1.17). Catalysed by short-chain-enoyl-CoA hydratase: DWG18_06735; 3-hydroxyacyl-CoA dehydrogenase / enoyl-CoA hydratase / 3-hydroxybutyryl-CoA epimerase: DWG18_08445.
* (S)-3-Hydroxybutanoyl-CoA <=> Acetoacetyl-CoA. (S)-3-Hydroxybutanoyl-CoA + NAD+ <=> Acetoacetyl-CoA + NADH + H+ (R01975, EC 1.1.1.35). Catalysed by 3-hydroxyacyl-CoA dehydrogenase / enoyl-CoA hydratase / 3-hydroxybutyryl-CoA epimerase: DWG18_08445; 3-hydroxyacyl-CoA dehydrogenase: DWG18_05030.
* Acetoacetyl-CoA <=> Acetyl-CoA. 2 Acetyl-CoA <=> CoA + Acetoacetyl-CoA (R00238, EC 2.3.1.9). Catalysed by acetyl-CoA C-acetyltransferase: DWG18_07870, DWG18_14270.
* Pyruvate => Phosphoenolpyruvate. ATP + Pyruvate + H2O <=> AMP + Phosphoenolpyruvate + Orthophosphate (R00199, EC 2.7.9.2). Catalysed by pyruvate, water dikinase: DWG18_05135.
* Acetoacetyl-CoA <=> (R)-3-Hydroxybutanoyl-CoA. (R)-3-Hydroxybutanoyl-CoA + NADP+ <=> Acetoacetyl-CoA + NADPH + H+ (R01977, EC 1.1.1.36). Catalysed by acetoacetyl-CoA reductase: phbB (DWG18_08245).
* (R)-3-Hydroxybutanoyl-CoA <=> Crotonoyl-CoA. (R)-3-Hydroxybutanoyl-CoA <=> Crotonoyl-CoA + H2O (R03027, EC 4.2.1.55). Catalysed by 3-hydroxybutyryl-CoA dehydratase: DWG18_00380.
* Hydrogen peroxide => Oxygen. 2 Hydrogen peroxide <=> Oxygen + 2 H2O (R00009, EC 1.11.1.6). Catalysed by catalase: DWG18_10655.
* Glycine => L-Serine. 5,10-Methylenetetrahydrofolate + Glycine + H2O <=> Tetrahydrofolate + L-Serine (R00945, EC 2.1.2.1). Catalysed by glycine hydroxymethyltransferase: DWG18_00660.
* D-Glycerate => 3-Phospho-D-glycerate. ATP + D-Glycerate <=> ADP + 3-Phospho-D-glycerate (R01514, EC 2.7.1.31). Catalysed by D-glycerate 3-kinase: DWG18_03085.
* beta-D-Glucose 6-phosphate => D-Glucono-1,5-lactone 6-phosphate. beta-D-Glucose 6-phosphate + NAD+ <=> D-Glucono-1,5-lactone 6-phosphate + NADH + H+ (R10907, EC 1.1.1.363). Catalysed by glucose-6-phosphate 1-dehydrogenase: zwf.
* Acetate => Acetyl-CoA. ATP + Acetate + CoA <=> AMP + Diphosphate + Acetyl-CoA (R00235, EC 6.2.1.1). Catalysed by acetyl-CoA synthetase: acs (DWG18_13025).
* 10-Formyltetrahydrofolate => 5,10-Methenyltetrahydrofolate. 5,10-Methenyltetrahydrofolate + H2O <=> 10-Formyltetrahydrofolate + H+ (R01655, EC 3.5.4.9). Catalysed by methylenetetrahydrofolate dehydrogenase (NADP+) / methenyltetrahydrofolate cyclohydrolase: DWG18_05080.
* 5,10-Methenyltetrahydrofolate => 5,10-Methylenetetrahydrofolate. 5,10-Methylenetetrahydrofolate + NADP+ <=> 5,10-Methenyltetrahydrofolate + NADPH (R01220, EC 1.5.1.5). Catalysed by methylenetetrahydrofolate dehydrogenase (NADP+) / methenyltetrahydrofolate cyclohydrolase: DWG18_05080.
* 5,10-Methylenetetrahydrofolate => 5-Methyltetrahydrofolate. 5-Methyltetrahydrofolate + NAD+ <=> 5,10-Methylenetetrahydrofolate + NADH + H+ (R07168, EC 1.5.1.54). Catalysed by methylenetetrahydrofolate reductase (NADH): metF (DWG18_02795).
* (S)-Malate <=> Pyruvate + CO2. (S)-Malate + NADP+ <=> Pyruvate + CO2 + NADPH + H+ (R00216, EC 1.1.1.40). Catalysed by malate dehydrogenase (oxaloacetate-decarboxylating)(NADP+): DWG18_11500.
* O-Acetyl-L-serine + Hydrogen sulfide => L-Cysteine. O-Acetyl-L-serine + Hydrogen sulfide <=> L-Cysteine + Acetate (R00897, EC 2.5.1.47). Catalysed by cysteine synthase: cysK (DWG18_03275).
* D-Ribose 5-phosphate <=> 5-Phospho-alpha-D-ribose 1-diphosphate. ATP + D-Ribose 5-phosphate <=> AMP + 5-Phospho-alpha-D-ribose 1-diphosphate (R01049, EC 2.7.6.1). Catalysed by ribose-phosphate pyrophosphokinase: DWG18_09940.
* Pyruvate => Acetyl-CoA. Pyruvate + CoA + NAD+ <=> Acetyl-CoA + CO2 + NADH + H+ (R00209, EC 1.2.1.104). Catalysed by pyruvate dehydrogenase E1 component: aceE (DWG18_11475); dihydrolipoyl dehydrogenase: lpdA; pyruvate dehydrogenase E2 component (dihydrolipoyllysine-residue acetyltransferase): DWG18_10960.
* 2-Oxoglutarate => Succinyl-CoA. 2-Oxoglutarate + CoA + NAD+ <=> Succinyl-CoA + CO2 + NADH + H+ (R08549, EC 1.2.1.105). Catalysed by 2-oxoglutarate dehydrogenase E1 component: DWG18_05980; dihydrolipoyl dehydrogenase: lpdA; 2-oxoglutarate dehydrogenase E2 component (dihydrolipoamide succinyltransferase): sucB.
* alpha-D-Glucose 6-phosphate <=> beta-D-Fructose 6-phosphate (R02740, EC 5.3.1.9). Catalysed by glucose-6-phosphate isomerase: DWG18_06440.
* L-Serine => Ammonia + Pyruvate. L-Serine <=> Pyruvate + Ammonia (R00220, EC 4.3.1.17, 4.3.1.19). Catalysed by L-serine dehydratase: DWG18_03040; threonine dehydratase: DWG18_13275.
* Formaldehyde => Formate. S-Formylglutathione + H2O <=> Formate + Glutathione (R00527, EC 3.1.2.12). Catalysed by S-formylglutathione hydrolase: fghA (DWG18_13805).
* Formaldehyde => Formate. Formaldehyde + NAD+ + H2O <=> Formate + NADH + H+ (R00604, EC 1.2.1.46). Catalysed by glutathione-independent formaldehyde dehydrogenase: DWG18_11770.
* Formaldehyde => Formate. S-(Hydroxymethyl)glutathione + NAD+ <=> S-Formylglutathione + NADH + H+ (R06983, EC 1.1.1.284). Catalysed by S-(hydroxymethyl)glutathione dehydrogenase / alcohol dehydrogenase: DWG18_13810.

Modules complete in this genome
* Citrate cycle, first carbon oxidation, oxaloacetate => 2-oxoglutarate (M00010)
* Citrate cycle, second carbon oxidation, 2-oxoglutarate => oxaloacetate (M00011)
* Glyoxylate cycle (M00012)
* Glycolysis, core module involving three-carbon compounds (M00002)
* PRPP biosynthesis, ribose-5P => PRPP (M00005)
* Glycolysis (Embden-Meyerhof pathway), glucose => pyruvate (M00001)
* Pentose phosphate pathway, non-oxidative phase, fructose-6P => ribose-5P (M00007)
* Entner-Doudoroff pathway, glucose-6P => glyceraldehyde-3P + pyruvate (M00008)
* Citrate cycle (TCA cycle, Krebs cycle) (M00009)
* Glycine cleavage system (M00621)
* Pyruvate oxidation, pyruvate => acetyl-CoA (M00307)
* Methylcitrate cycle (M00982)
